One subsystem of KBase model GCF_000145035.1, a genome-scale metabolic model of Butyrivibrio proteoclasticus B316: 5 reactions and 6 genes.
The model file names no subsystems; reactions are grouped by the subsystem or pathway that their identifiers have in BiGG, VMH, KEGG or MetaCyc, so a group may be only a fragment of its pathway.

reaction | equation | compartment | EC | gene rule | PMID
propanoyl-CoA:formate C-propanoyltransferase | CoA + 2-Oxobutyrate <-> Formate + Propionyl-CoA | cytosol | 2.3.1.-, 2.3.1.54 | BPR_RS00615 | -
propanoyl-CoA:phosphate propanoyltransferase | Phosphate + Propionyl-CoA <-> CoA + Propionyl phosphate | cytosol | 2.3.1.-, 2.3.1.222, 2.3.1.8 | BPR_RS15100 | -
ATP:propanoate phosphotransferase | ATP + Propionate <-> ADP + Propionyl phosphate | cytosol | 2.7.2.1, 2.7.2.15 | BPR_RS08030 | -
glycerone-phosphate phosphate-lyase (methylglyoxal-forming) | Glycerone-phosphate -> Phosphate + 2-Oxopropanal | cytosol | 4.2.3.3 | BPR_RS07530 and BPR_RS14935 | -
Propane-1,2-diol:NAD+ oxidoreductase | NAD + 1,2-Propanediol <-> NADH + H+ + L-Lactaldehyde | cytosol | 1.1.1.77 | BPR_RS10465 | -

Subsystem: Propanoate metabolism